Pathway: Glyoxylate and dicarboxylate metabolism - Streptomyces sp. RPA4-2
KEGG pathway srpz00630
Organism: Streptomyces sp. RPA4-2 (Prokaryotes > Bacteria > Actinomycetota > Streptomyces)
Derived from the reference map by orthology, which does not show that the pathway is active here.
Class: Metabolism > Carbohydrate metabolism

Glyoxylate cycle (module M00012, complete in this genome):
1) Acetyl-CoA + Oxaloacetate <=> Citrate. Citrate + CoA <=> Acetyl-CoA + H2O + Oxaloacetate (R00351, EC 2.3.3.1). Catalysed by citrate synthase: HEP85_15240, HEP85_18360, HEP85_29665, HEP85_29670, HEP85_43360.
2) Citrate <=> cis-Aconitate. Citrate <=> cis-Aconitate + H2O (R01325, EC 4.2.1.3). Catalysed by aconitate hydratase A / 2-methylisocitrate dehydratase: acnA (HEP85_30060).
3) cis-Aconitate <=> Isocitrate. Isocitrate <=> cis-Aconitate + H2O (R01900, EC 4.2.1.3). Catalysed by aconitate hydratase A / 2-methylisocitrate dehydratase: acnA.
4) Isocitrate => Glyoxylate. Isocitrate <=> Succinate + Glyoxylate (R00479, EC 4.1.3.1). Catalysed by isocitrate/methylisocitrate lyase: aceA (HEP85_43250).
5) Acetyl-CoA + Glyoxylate <=> (S)-Malate. (S)-Malate + CoA <=> Acetyl-CoA + H2O + Glyoxylate (R00472, EC 2.3.3.9). Catalysed by malate synthase: aceB (HEP85_31205), aceB (HEP85_43245).
6) (S)-Malate <=> Oxaloacetate. (S)-Malate + NAD+ <=> Oxaloacetate + NADH + H+ (R00342, EC 1.1.1.37). Catalysed by malate dehydrogenase: HEP85_24565.

Propanoyl-CoA metabolism, propanoyl-CoA => succinyl-CoA (module M00741, complete in this genome):
1) Propanoyl-CoA => (S)-Methylmalonyl-CoA. ATP + Propanoyl-CoA + HCO3- <=> ADP + Orthophosphate + (S)-Methylmalonyl-CoA (R01859, EC 6.4.1.3). Catalysed by acetyl-CoA/propionyl-CoA/long-chain acyl-CoA carboxylase, biotin carboxylase, biotin carboxyl carrier protein: HEP85_21115, HEP85_25145; propionyl-CoA/long-chain acyl-CoA carboxylase carboxyl transferase subunit: HEP85_25170; acyl-CoA carboxylase epsilon subunit: HEP85_25165.
2) (S)-Methylmalonyl-CoA => (R)-Methylmalonyl-CoA. (R)-Methylmalonyl-CoA <=> (S)-Methylmalonyl-CoA (R02765, EC 5.1.99.1). Catalysed by methylmalonyl-CoA/ethylmalonyl-CoA epimerase: mce (HEP85_27520).
3) (R)-Methylmalonyl-CoA <=> Succinyl-CoA (R00833, EC 5.4.99.2). Catalysed by methylmalonyl-CoA mutase: HEP85_03415, scpA (HEP85_03420); methylmalonyl-CoA mutase, N-terminal domain: HEP85_24860.

Further reactions:
  Acetyl-CoA => Acetoacetyl-CoA. 2 Acetyl-CoA <=> CoA + Acetoacetyl-CoA (R00238, EC 2.3.1.9). Catalysed by acetyl-CoA C-acetyltransferase: HEP85_04455, HEP85_17070, HEP85_27525, HEP85_33225.
  (2S)-Ethylmalonyl-CoA <=> (2R)-Ethylmalonyl-CoA (R09979, EC 5.1.99.1). Catalysed by methylmalonyl-CoA/ethylmalonyl-CoA epimerase: mce.
  (2R)-Ethylmalonyl-CoA <=> (2S)-Methylsuccinyl-CoA (R09292, EC 5.4.99.63). Catalysed by ethylmalonyl-CoA mutase: HEP85_31810.
  2-Phosphoglycolate => Glycolate. 2-Phosphoglycolate + H2O <=> Glycolate + Orthophosphate (R01334, EC 3.1.3.18). Catalysed by phosphoglycolate phosphatase: HEP85_18560.
  Glycolate + Oxygen <=> Glyoxylate + Hydrogen peroxide (R00475, EC 1.1.3.15). Catalysed by glycolate dehydrogenase FAD-linked subunit: HEP85_16150.
  Hydrogen peroxide => Oxygen. 2 Hydrogen peroxide <=> Oxygen + 2 H2O (R00009, EC 1.11.1.6). Catalysed by catalase: HEP85_25780, HEP85_26540, HEP85_31060.
  Glycine => L-Serine. 5,10-Methylenetetrahydrofolate + Glycine + H2O <=> Tetrahydrofolate + L-Serine (R00945, EC 2.1.2.1). Catalysed by glycine hydroxymethyltransferase: HEP85_24645, glyA (HEP85_27375), glyA (HEP85_27885), glyA (HEP85_44275).
  Glycine => Ammonia. Glycine + Tetrahydrofolate + NAD+ <=> 5,10-Methylenetetrahydrofolate + Ammonia + CO2 + NADH + H+ (R01221, EC 1.4.1.27). Catalysed by glycine cleavage system P protein (glycine dehydrogenase): gcvP (HEP85_07550); dihydrolipoyl dehydrogenase: lpdA (HEP85_12150), lpdA (HEP85_35075); glycine cleavage system T protein (aminomethyltransferase): gcvT (HEP85_27895); glycine cleavage system H protein: gcvH (HEP85_27890), gcvH (HEP85_42795).
  Glyoxylate => 2-Hydroxy-3-oxopropanoate. 2 Glyoxylate <=> 2-Hydroxy-3-oxopropanoate + CO2 (R00013, EC 4.1.1.47). Catalysed by tartronate-semialdehyde synthase: gcl (HEP85_31045).
  Formate <=> CO2. Formate + NAD+ <=> H+ + CO2 + NADH (R00519, EC 1.17.1.9). Catalysed by formate dehydrogenase: HEP85_21775; formate dehydrogenase major subunit: fdh (HEP85_02360); formate dehydrogenase iron-sulfur subunit: HEP85_02365; formate dehydrogenase subunit gamma: HEP85_09255.
  Formyl-CoA => Oxalyl-CoA + Formate. Formyl-CoA + Oxalate <=> Formate + Oxalyl-CoA (R07290, EC 2.8.3.16). Catalysed by formyl-CoA transferase: frc (HEP85_32315).
  2-Oxoglutarate + Glyoxylate => 2-Hydroxy-3-oxoadipate. 2-Hydroxy-3-oxoadipate + CO2 <=> 2-Oxoglutarate + Glyoxylate (R00474, EC 2.2.1.5). Catalysed by multifunctional 2-oxoglutarate metabolism enzyme: HEP85_26910.
  Glycolate => Glyoxylate. Glycolate + Acceptor <=> Glyoxylate + Reduced acceptor (R00476, EC 1.1.99.14). Catalysed by glycolate dehydrogenase FAD-linked subunit: HEP85_16150.
  L-Glutamate => L-Glutamine. ATP + L-Glutamate + Ammonia <=> ADP + Orthophosphate + L-Glutamine (R00253, EC 6.3.1.2). Catalysed by glutamine synthetase: HEP85_08835, glnA (HEP85_12235), glnII (HEP85_12285), glnA (HEP85_12455).
  Hydroxypyruvate <=> 2-Hydroxy-3-oxopropanoate (R01394, EC 5.3.1.22). Catalysed by hydroxypyruvate isomerase: HEP85_31070.
  D-Glycerate <=> 2-Hydroxy-3-oxopropanoate. D-Glycerate + NAD+ <=> 2-Hydroxy-3-oxopropanoate + NADH + H+ (R01745, EC 1.1.1.60). Catalysed by 2-hydroxy-3-oxopropionate reductase: HEP85_31065.
  D-Glycerate <=> 2-Hydroxy-3-oxopropanoate. D-Glycerate + NADP+ <=> 2-Hydroxy-3-oxopropanoate + NADPH + H+ (R01747, EC 1.1.1.60). Catalysed by 2-hydroxy-3-oxopropionate reductase: HEP85_31065.
  D-Glycerate => 2-Phospho-D-glycerate. D-Glycerate + ATP <=> 2-Phospho-D-glycerate + ADP (R08572, EC 2.7.1.165). Catalysed by glycerate 2-kinase: HEP85_31750.
  Acetate => Acetyl-CoA. ATP + Acetate + CoA <=> AMP + Diphosphate + Acetyl-CoA (R00235, EC 6.2.1.1). Catalysed by acetyl-CoA synthetase: HEP85_31030.
  4-Hydroxy-2-oxoglutarate <=> Pyruvate + Glyoxylate (R00470, EC 4.1.3.42). Catalysed by 2-dehydro-3-deoxyphosphogluconate aldolase / (4S)-4-hydroxy-2-oxoglutarate aldolase: eda (HEP85_12770), HEP85_34770.
  N-Formylderivatives => Formate. 10-Formyltetrahydrofolate + H2O <=> Formate + Tetrahydrofolate (R00944, EC 3.5.1.10). Catalysed by formyltetrahydrofolate deformylase: purU (HEP85_18295), purU (HEP85_37275).

Compounds on the reference map, across all species:
Oxygen; CO2; Ammonia; Pyruvate; Acetyl-CoA; L-Glutamate; 2-Oxoglutarate; Hydrogen peroxide; Acetate; Oxaloacetate; Glycine; Succinate; Glyoxylate; L-Aspartate; Formate; L-Glutamine; L-Serine; Succinyl-CoA; Propanoyl-CoA; Glycerone phosphate; Butanoyl-CoA; (S)-Malate; Citrate; Glycolate; Hydroxypyruvate; 3-Phospho-D-glycerate; Oxalate; D-Glycerate; Glycolaldehyde; Isocitrate; Oxalyl-CoA; Acetoacetyl-CoA; cis-Aconitate; meso-Tartaric acid; 2-Phospho-D-glycerate; (S)-Methylmalonyl-CoA; Formyl-CoA; Crotonoyl-CoA; Pentanoyl-CoA; (R,R)-Tartaric acid; Dihydroxyfumarate; 2-Phosphoglycolate; 4-Hydroxy-2-oxoglutarate; 2-Hydroxy-3-oxopropanoate; D-Ribulose 1,5-bisphosphate; (R)-Methylmalonyl-CoA; Ethylene glycol; Mesaconate; 3-Ethylmalate; 3-Oxalomalate; 3-Propylmalate; Formyl phosphate; 2-Hydroxy-3-oxoadipate; 2-Hydroxy-3-oxosuccinate; trans-2,3-Epoxysuccinate; (R)-3-Hydroxybutanoyl-CoA; L-threo-3-Methylaspartate; L-Malyl-CoA; Iminoaspartate; L-erythro-3-Methylmalyl-CoA; 2-Methylfumaryl-CoA; N-Formylderivatives; (2S)-Ethylmalonyl-CoA; (2S)-Methylsuccinyl-CoA; D-erythro-3-Hydroxyaspartate; (2R)-Ethylmalonyl-CoA; D-Ribulose 1-phosphate

Modules complete in this genome:
  Glyoxylate cycle (M00012)
  Propanoyl-CoA metabolism, propanoyl-CoA => succinyl-CoA (M00741)
  Glycine cleavage system (M00621)

Related pathways:
  Glycolysis / Gluconeogenesis; Citrate cycle (TCA cycle); Pentose phosphate pathway; Ascorbate and aldarate metabolism; Fatty acid degradation; Purine metabolism; Alanine, aspartate and glutamate metabolism; Glycine, serine and threonine metabolism; Cysteine and methionine metabolism; Pyruvate metabolism; Carbon fixation by Calvin cycle; Vitamin B6 metabolism; Nitrogen metabolism
